Folate metabolism in Bacillus cereus BAG4X2 1
Subsystem of AGORA2 Bacillus cereus BAG4X2 1, a genome-scale metabolic model of Bacillus cereus BAG4X2 1, version 2.01. It holds 29 reactions and 40 genes.

- chorismate + L-glutamine → 4-amino-4-deoxychorismate + L-glutamate in the cytosol. 4-amino-4-deoxychorismate synthase (EC 2.6.1.85), encoded by 1053187.3.81_21.peg or 1053187.3.82_22.peg.
- 4-amino-4-deoxychorismate → 4-Aminobenzoate + proton + Pyruvate in the cytosol. 4-aminobenzoate synthase (EC 4.1.3.38), encoded by 1053187.3.80.peg.
- 2-Amino-4-hydroxy-6-hydroxymethyl-7,8-dihydropteridine + 4-Aminobenzoate → Dihydropteroate + Water in the cytosol. dihydropteroate synthase (EC 2.5.1.15), encoded by (IEA_RS00400 or WP_002104269.1) or WP_000664599.1.
- ATP + Dihydropteroate + L-glutamate → ADP + 7,8-Dihydrofolate + proton + hydrogenphosphate in the cytosol. dihydrofolate synthase (EC 6.3.2.12), encoded by 1053187.3.1137_11_19.peg.
- 7,8-Dihydrofolate + Nicotinamide adenine dinucleotide phosphate ⇌ Folate + Nicotinamide adenine dinucleotide phosphate - reduced in the cytosol. dihydrofolate reductase (EC 1.5.1.3), encoded by WP_000637202.1 or IEA_RS25720 or IEA_RS16595.
- 7,8-Dihydrofolate + proton + Nicotinamide adenine dinucleotide phosphate - reduced ⇌ Nicotinamide adenine dinucleotide phosphate + 5,6,7,8-Tetrahydrofolate in the cytosol. Dihydrofolate Reductase (EC 1.5.1.3), encoded by 1053187.3.3364_12.peg or 1053187.3.5186_12.peg or 1053187.3.79_16.peg.
- 5-formyltetrahydrofolate(2-) + L-glutamate ⇌ proton + N-Formyl-L-glutamate + 5,6,7,8-Tetrahydrofolate in the cytosol. 5-Formyltetrahydrofolate:L-glutamate N-formiminotransferase, encoded by IEA_RS08745 or WP_000598797.1.
- ATP + L-glutamate + 5,6,7,8-Tetrahydrofolate → ADP + proton + hydrogenphosphate + Tetrahydrofolyl-[Glu](2) in the cytosol. TetrahydrofolateL-glutamate gamma-ligase (ADP-forming) (EC 6.3.2.17), encoded by 1053187.3.1137_11_19.peg.
- ATP + Formate + 5,6,7,8-Tetrahydrofolate → 10-Formyltetrahydrofolate + ADP + hydrogenphosphate in the cytosol. Formate-Tetrahydrofolate Ligase (EC 6.3.2.17), encoded by WP_033659088.1 or IEA_RS17025.
- 10-Formyltetrahydrofolate + ATP + 4 L-glutamate → 10-formyltetrahydrofolate-[Glu](5) + ADP + 3 Water + proton + hydrogenphosphate in the cytosol. Folylpolyglutamate Synthetase (10Fthf) (EC 6.3.2.17), encoded by IEA_RS05715 and IEA_RS05715.
- Water + 5,10-Methenyltetrahydrofolate ⇌ 10-Formyltetrahydrofolate + proton in the cytosol. Methenyltetrahydrofolate Cyclohydrolase (EC 3.5.4.9), encoded by (IEA_RS17025 or WP_033659088.1) or (IEA_RS07140 and IEA_RS07140).
- 5-Formiminotetrahydrofolate + L-glutamate ⇌ N-Formimidoyl-L-glutamate + proton + 5,6,7,8-Tetrahydrofolate in the cytosol. Glutamate formiminotransferase (EC 2.1.2.5) @ Glutamate formyltransferase, encoded by WP_000598797.1 or IEA_RS08745.
- Glycine + Nicotinamide adenine dinucleotide + 5,6,7,8-Tetrahydrofolate → Carbon dioxide + 5,10-Methylenetetrahydrofolate + Nicotinamide adenine dinucleotide - reduced + Ammonium in the cytosol. Glycine Cleavage System (EC 2.1.2.10), encoded by IEA_RS24155 or WP_000088570.1.
- 5-Methyltetrahydrofolate + Nicotinamide adenine dinucleotide phosphate ⇌ 2 proton + 5,10-Methylenetetrahydrofolate + Nicotinamide adenine dinucleotide phosphate - reduced in the cytosol. methylenetetrahydrofolate reductase NADPH2 (EC 1.5.1.20), encoded by IEA_RS06715.
- 5,10-Methylenetetrahydrofolate + Nicotinamide adenine dinucleotide phosphate ⇌ 5,10-Methenyltetrahydrofolate + Nicotinamide adenine dinucleotide phosphate - reduced in the cytosol. Methylenetetrahydrofolate Dehydrogenase (NADP) (EC 1.5.1.5), encoded by IEA_RS07140 and IEA_RS07140.
- 5-formyltetrahydrofolate(2-) + proton ⇌ Water + 5,10-Methenyltetrahydrofolate in the cytosol. aminomethyltransferase, encoded by IEA_RS24155 or WP_000088570.1.
- N2-Formyl-N1-(5-phospho-D-ribosyl)glycinamide + 2 proton + 5,6,7,8-Tetrahydrofolate ⇌ N1-(5-Phospho-D-ribosyl)glycinamide + Water + 5,10-Methenyltetrahydrofolate in the cytosol. rxn03005, encoded by IEA_RS24155 or WP_000088570.1.
- 2-Amino-4-hydroxy-6-hydroxymethyl-7,8-dihydropteridine diphosphate + 4-Aminobenzoate → Dihydropteroate + Diphosphate in the cytosol. dihydropteroate synthase (EC 2.5.1.15), encoded by 1053187.3.79_16.peg.
- 7,8-dihydroneopterin 3-triphosphate(4-) + 3 Water → Dihydroneopterin + 2 proton + 3 hydrogenphosphate in the cytosol. alkaline phosphatase (Dihydroneopterin) (EC 3.1.3.1), encoded by WP_000085634.1 or WP_000455364.1 or WP_000434869.1 or IEA_RS06260 or WP_000435005.1 or WP_000714919.1 or WP_000418929.1 or WP_000981473.1 or IEA_RS12910.
- Dihydroneopterin → 2-Amino-4-hydroxy-6-hydroxymethyl-7,8-dihydropteridine + glycolaldehyde in the cytosol. dihydroneopterin aldolase (EC 4.1.2.25), encoded by 1053187.3.78_7.peg.
- 2-Amino-4-hydroxy-6-hydroxymethyl-7,8-dihydropteridine + ATP → 2-Amino-4-hydroxy-6-hydroxymethyl-7,8-dihydropteridine diphosphate + AMP + proton in the cytosol. 2-amino-4-hydroxy-6-hydroxymethyldihydropteridine diphosphokinase (EC 2.7.6.3), encoded by 1053187.3.77.peg.
- meso-2,6-Diaminoheptanedioate + Water + Nicotinamide adenine dinucleotide phosphate ⇌ proton + L-2-Amino-6-oxopimelate + Nicotinamide adenine dinucleotide phosphate - reduced + Ammonium in the cytosol. Meso-diaminopimelate D-dehydrogenase (EC 1.4.1.16), encoded by 1053187.3.4095.peg.
- 7,8-dihydroneopterin 3-triphosphate(4-) + Water → Dihydroneopterin monophosphate + proton + Diphosphate in the cytosol. Dihydroneopterin triphosphate pyrophosphatase (EC 3.6.1.-), no gene assigned.
- Dihydroneopterin monophosphate + Water → Dihydroneopterin + hydrogenphosphate in the cytosol. Dihydroneopterin monophosphate dephosphorylase (EC 3.6.1.-), no gene assigned.
- 5-formyltetrahydrofolate(2-) + ATP → ADP + 5,10-Methenyltetrahydrofolate + hydrogenphosphate in the cytosol. 5-Formethyltetrahydrofolate Cyclo-Ligase (EC 6.3.3.2), encoded by WP_000656841.1 or IEA_RS06660.
- GTP + Water → Formamidopyrimidine nucleoside triphosphate in the cytosol. GTP 7, 8-8, 9-Dihydrolase (EC 3.5.4.16), encoded by (IEA_RS26275 or IEA_RS19730) or (WP_000437101.1 or IEA_RS12770).
- Formamidopyrimidine nucleoside triphosphate + Water → 2,5-Diaminopyrimidine nucleoside triphosphate + Formate + proton in the cytosol. Formamidopyrimidine Nucleoside Triphosphate 7, 8-8, 9-Dihydrolase (EC 3.5.4.16), encoded by (IEA_RS26275 or IEA_RS19730) or (WP_000437101.1 or IEA_RS12770).
- 2,5-Diaminopyrimidine nucleoside triphosphate → 2,5-Diamino-6-(5-triphosphoryl-3,4-trihydroxy-2-oxopentyl)- amino-4-oxopyrimidine in the cytosol. GTP 7, 8-8, 9-Dihydrolase (EC 3.5.4.16), encoded by (IEA_RS26275 or IEA_RS19730) or (WP_000437101.1 or IEA_RS12770).
- 7,8-dihydroneopterin 3-triphosphate(4-) + Water → 2,5-Diamino-6-(5-triphosphoryl-3,4-trihydroxy-2-oxopentyl)- amino-4-oxopyrimidine in the cytosol. 2-Amino-4-Hydroxy-6- (Erythro-1, 2, 3-Trihydroxypropyl) Dihydropteridine Triphosphate 7, 8-8, 9-Dihydrolase (EC 3.5.4.16), encoded by (IEA_RS19730 or IEA_RS26275) or (WP_000437101.1 or IEA_RS12770).